Transport, periplasmatic in Escherichia coli 8 0586 (part 1 of 6)
Subsystem of AGORA2 Escherichia coli 8 0586, a genome-scale metabolic model of Escherichia coli 8 0586, version 2.01. It holds 1140 reactions.

- 1,5-Diaminopentane [extracellular space] <=> 1,5-Diaminopentane [periplasm]. 1,5-Diaminopentane diffusion extracellular to periplasm, no gene assigned.
- 1,5-Diaminopentane [cytosol] + H+ [periplasm] + L-lysine [periplasm] <=> 1,5-Diaminopentane [periplasm] + H+ [cytosol] + L-lysine [cytosol]. Lysine/Cadaverine antiporter, periplasmatic, no gene assigned.
- H+ [periplasm] + L-lysine [periplasm] <=> H+ [cytosol] + L-lysine [cytosol]. L-lysine reversible transport via proton symport, periplasmatic, no gene assigned.
- H+ [periplasm] + L-lysine [cytosol] => H+ [cytosol] + L-lysine [periplasm]. L-lysine transport out via proton antiport (cytoplasm to extracellular), periplasmatic, no gene assigned.
- L-lysine [extracellular space] <=> L-lysine [periplasm]. L-lysine diffusion extracellular to periplasm, no gene assigned.
- 1,5-Diaminopentane [cytosol] => 1,5-Diaminopentane [periplasm]. 1,5-Diaminopentane (cadaverine) export, periplasmatic, no gene assigned.
- 1-hydroxy S-ibuprofen-glucuronide [extracellular space] <=> 1-hydroxy S-ibuprofen-glucuronide [periplasm]. 1-hydroxy S-ibuprofen-glucuronide diffusion extracellular to periplasm, no gene assigned.
- 1-hydroxy S-ibuprofen-glucuronide [periplasm] + H+ [periplasm] => 1-hydroxy S-ibuprofen-glucuronide [cytosol] + H+ [cytosol]. Glucuronate transport in via proton symport (in),1-hydroxy S-ibuprofen-glucuronide, periplasmatic, no gene assigned.
- 1-hydroxy S-ibuprofen [cytosol] => 1-hydroxy S-ibuprofen [periplasm]. beta-glucuronidase reaction product export,1-hydroxy S-ibuprofen, periplasmatic, no gene assigned.
- 1-hydroxy S-ibuprofen [extracellular space] <=> 1-hydroxy S-ibuprofen [periplasm]. 1-hydroxy S-ibuprofen diffusion extracellular to periplasm, no gene assigned.
- 1-OH-midazolam-glucuronide [extracellular space] <=> 1-OH-midazolam-glucuronide [periplasm]. 1-OH-midazolam-glucuronide diffusion extracellular to periplasm, no gene assigned.
- 1-OH-midazolam-glucuronide [periplasm] + H+ [periplasm] => 1-OH-midazolam-glucuronide [cytosol] + H+ [cytosol]. Glucuronate transport in via proton symport 1-OH-midazolam-glucuronide, periplasmatic, no gene assigned.
- 1-OH-midazolam [cytosol] => 1-OH-midazolam [periplasm]. beta-glucuronidase reaction product export 1-OH-midazolam, periplasmatic, no gene assigned.
- 1-OH-midazolam [extracellular space] <=> 1-OH-midazolam [periplasm]. 1-OH-midazolam diffusion extracellular to periplasm, no gene assigned.
- 2-Dehydro-3-deoxy-D-gluconate [extracellular space] <=> 2-Dehydro-3-deoxy-D-gluconate [periplasm]. 2-Dehydro-3-deoxy-D-gluconate diffusion extracellular to periplasm, no gene assigned.
- 2-Dehydro-3-deoxy-D-gluconate [periplasm] + H+ [periplasm] <=> 2-Dehydro-3-deoxy-D-gluconate [cytosol] + H+ [cytosol]. 2-dehydro-3-deoxy-D-gluconate transport via proton symport, reversible, periplasmatic, no gene assigned.
- 2-Demethylmenaquinone 8 [extracellular space] <=> 2-Demethylmenaquinone 8 [periplasm]. 2-Demethylmenaquinone 8 diffusion extracellular to periplasm, no gene assigned.
- 2-Demethylmenaquinone 8 [periplasm] + ATP [cytosol] + H2O [cytosol] => 2-Demethylmenaquinone 8 [cytosol] + ADP [cytosol] + H+ [cytosol] + phosphate [cytosol]. 2-Demethylmenaquinone 8 uptake via ABC transporter, periplasmatic, no gene assigned.
- 2-hydroxy-atorvastatin-acyl-glucuronide [extracellular space] <=> 2-hydroxy-atorvastatin-acyl-glucuronide [periplasm]. 2-hydroxy-atorvastatin-acyl-glucuronide diffusion extracellular to periplasm, no gene assigned.
- 2-hydroxy-atorvastatin-acyl-glucuronide [periplasm] + H+ [periplasm] => 2-hydroxy-atorvastatin-acyl-glucuronide [cytosol] + H+ [cytosol]. Glucuronate transport in via proton symport 2-hydroxy-atorvastatin-acyl-glucuronide, periplasmatic, no gene assigned.
- 2-hydroxy-atorvastatin-acid / ortho-hydroxy-atorvastatin acid [cytosol] => 2-hydroxy-atorvastatin-acid / ortho-hydroxy-atorvastatin acid [periplasm]. beta-glucuronidase reaction product export 2-hydroxy-atorvastatin-acid / ortho-hydroxy-atorvastatin acid, periplasmatic, no gene assigned.
- 2-hydroxy-atorvastatin-acid / ortho-hydroxy-atorvastatin acid [extracellular space] <=> 2-hydroxy-atorvastatin-acid / ortho-hydroxy-atorvastatin acid [periplasm]. 2-hydroxy-atorvastatin-acid / ortho-hydroxy-atorvastatin acid diffusion extracellular to periplasm, no gene assigned.
- 2-hydroxy-atorvastatin-lactone-glucuronide [extracellular space] <=> 2-hydroxy-atorvastatin-lactone-glucuronide [periplasm]. 2-hydroxy-atorvastatin-lactone-glucuronide diffusion extracellular to periplasm, no gene assigned.
- 2-hydroxy-atorvastatin-lactone-glucuronide [periplasm] + H+ [periplasm] => 2-hydroxy-atorvastatin-lactone-glucuronide [cytosol] + H+ [cytosol]. Glucuronate transport in via proton symport 2-hydroxy-atorvastatin-lactone-glucuronide, periplasmatic, no gene assigned.
- 2-hydroxy-atorvastatin-lactone / ortho-hydroxy-atorvastatin lactone [cytosol] => 2-hydroxy-atorvastatin-lactone / ortho-hydroxy-atorvastatin lactone [periplasm]. beta-glucuronidase reaction product export 2-hydroxy-atorvastatin-lactone / ortho-hydroxy-atorvastatin lactone, periplasmatic, no gene assigned.
- 2-hydroxy-atorvastatin-lactone / ortho-hydroxy-atorvastatin lactone [extracellular space] <=> 2-hydroxy-atorvastatin-lactone / ortho-hydroxy-atorvastatin lactone [periplasm]. 2-hydroxy-atorvastatin-lactone / ortho-hydroxy-atorvastatin lactone diffusion extracellular to periplasm, no gene assigned.
- 2-hydroxy S-ibuprofen-glucuronide [extracellular space] <=> 2-hydroxy S-ibuprofen-glucuronide [periplasm]. 2-hydroxy S-ibuprofen-glucuronide diffusion extracellular to periplasm, no gene assigned.
- 2-hydroxy S-ibuprofen-glucuronide [periplasm] + H+ [periplasm] => 2-hydroxy S-ibuprofen-glucuronide [cytosol] + H+ [cytosol]. Glucuronate transport in via proton symport (in),2-hydroxy S-ibuprofen-glucuronide, periplasmatic, no gene assigned.
- 2-hydroxy-S-ibuprofen [cytosol] => 2-hydroxy-S-ibuprofen [periplasm]. beta-glucuronidase reaction product export,2-hydroxy-S-ibuprofen, periplasmatic, no gene assigned.
- 2-hydroxy-S-ibuprofen [extracellular space] <=> 2-hydroxy-S-ibuprofen [periplasm]. 2-hydroxy-S-ibuprofen diffusion extracellular to periplasm, no gene assigned.
- 2-Oxobutanoate [extracellular space] <=> 2-Oxobutanoate [periplasm]. 2-Oxobutanoate diffusion extracellular to periplasm, no gene assigned.
- 2-Oxobutanoate [periplasm] + H+ [periplasm] <=> 2-Oxobutanoate [cytosol] + H+ [cytosol]. 2-Oxobutanoate transport via proton symport, reversible, periplasmatic, no gene assigned.
- 2-Hydroxy Carbamazepine Glucuronide [extracellular space] <=> 2-Hydroxy Carbamazepine Glucuronide [periplasm]. 2-Hydroxy Carbamazepine Glucuronide diffusion extracellular to periplasm, no gene assigned.
- 2-Hydroxy Carbamazepine Glucuronide [periplasm] + H+ [periplasm] => 2-Hydroxy Carbamazepine Glucuronide [cytosol] + H+ [cytosol]. Glucuronate transport in via proton symport 2-Hydroxy Carbamazepine Glucuronide, periplasmatic, no gene assigned.
- 2-Hydroxycarbamazepine [cytosol] => 2-Hydroxycarbamazepine [periplasm]. beta-glucuronidase reaction product export 2-Hydroxycarbamazepine, periplasmatic, no gene assigned.
- 2-Hydroxycarbamazepine [extracellular space] <=> 2-Hydroxycarbamazepine [periplasm]. 2-Hydroxycarbamazepine diffusion extracellular to periplasm, no gene assigned.
- 2-Hydroxymetronidazole Glucuronide [extracellular space] <=> 2-Hydroxymetronidazole Glucuronide [periplasm]. 2-Hydroxymetronidazole Glucuronide diffusion extracellular to periplasm, no gene assigned.
- 2-Hydroxymetronidazole Glucuronide [periplasm] + H+ [periplasm] => 2-Hydroxymetronidazole Glucuronide [cytosol] + H+ [cytosol]. Glucuronate transport in via proton symport 2-Hydroxymetronidazole Glucuronide, periplasmatic, no gene assigned.
- 2-Hydroxymetronidazole [cytosol] => 2-Hydroxymetronidazole [periplasm]. beta-glucuronidase reaction product export 2-Hydroxymetronidazole, periplasmatic, no gene assigned.
- 2-Hydroxymetronidazole [extracellular space] <=> 2-Hydroxymetronidazole [periplasm]. 2-Hydroxymetronidazole diffusion extracellular to periplasm, no gene assigned.
- L-dopa [extracellular space] <=> L-dopa [periplasm]. L-dopa diffusion extracellular to periplasm, no gene assigned.
- L-dopa [periplasm] + Dopamine [cytosol] <=> L-dopa [cytosol] + Dopamine [periplasm]. L-Dopa/Dopamine antiport, periplasmatic, no gene assigned.
- Dopamine [extracellular space] <=> Dopamine [periplasm]. Dopamine diffusion extracellular to periplasm, no gene assigned.
- 3-hydroxy S-ibuprofen-glucuronide [extracellular space] <=> 3-hydroxy S-ibuprofen-glucuronide [periplasm]. 3-hydroxy S-ibuprofen-glucuronide diffusion extracellular to periplasm, no gene assigned.
- 3-hydroxy S-ibuprofen-glucuronide [periplasm] + H+ [periplasm] => 3-hydroxy S-ibuprofen-glucuronide [cytosol] + H+ [cytosol]. Glucuronate transport in via proton symport (in),3-hydroxy S-ibuprofen-glucuronide, periplasmatic, no gene assigned.
- 3-hydroxy S-ibuprofen [cytosol] => 3-hydroxy S-ibuprofen [periplasm]. beta-glucuronidase reaction product export,3-hydroxy S-ibuprofen, periplasmatic, no gene assigned.
- 3-hydroxy S-ibuprofen [extracellular space] <=> 3-hydroxy S-ibuprofen [periplasm]. 3-hydroxy S-ibuprofen diffusion extracellular to periplasm, no gene assigned.
- 3-methoxy-acetaminophen [cytosol] => 3-methoxy-acetaminophen [periplasm]. beta-glucuronidase reaction product export 3-methoxy-acetaminophen, periplasmatic, no gene assigned.
- 3-methoxy-acetaminophen [extracellular space] <=> 3-methoxy-acetaminophen [periplasm]. 3-methoxy-acetaminophen diffusion extracellular to periplasm, no gene assigned.
- 3-Hydroxy Carbamazepine Glucuronide [extracellular space] <=> 3-Hydroxy Carbamazepine Glucuronide [periplasm]. 3-Hydroxy Carbamazepine Glucuronide diffusion extracellular to periplasm, no gene assigned.
- 3-Hydroxy Carbamazepine Glucuronide [periplasm] + H+ [periplasm] => 3-Hydroxy Carbamazepine Glucuronide [cytosol] + H+ [cytosol]. Glucuronate transport in via proton symport 3-Hydroxy Carbamazepine Glucuronide, periplasmatic, no gene assigned.
- 3-Hydroxycarbamazepine [cytosol] => 3-Hydroxycarbamazepine [periplasm]. beta-glucuronidase reaction product export 3-Hydroxycarbamazepine, periplasmatic, no gene assigned.
- 3-Hydroxycarbamazepine [extracellular space] <=> 3-Hydroxycarbamazepine [periplasm]. 3-Hydroxycarbamazepine diffusion extracellular to periplasm, no gene assigned.
- 3-Hydroxydesloratadine Glucuronide [extracellular space] <=> 3-Hydroxydesloratadine Glucuronide [periplasm]. 3-Hydroxydesloratadine Glucuronide diffusion extracellular to periplasm, no gene assigned.
- 3-Hydroxydesloratadine Glucuronide [periplasm] + H+ [periplasm] => 3-Hydroxydesloratadine Glucuronide [cytosol] + H+ [cytosol]. Glucuronate transport in via proton symport 3-Hydroxydesloratadine Glucuronide, periplasmatic, no gene assigned.
- 3-Hydroxydesloratadine [cytosol] => 3-Hydroxydesloratadine [periplasm]. beta-glucuronidase reaction product export 3-Hydroxydesloratadine, periplasmatic, no gene assigned.
- 3-Hydroxydesloratadine [extracellular space] <=> 3-Hydroxydesloratadine [periplasm]. 3-Hydroxydesloratadine diffusion extracellular to periplasm, no gene assigned.
- 3-Hydroxy N-Desethylamiodarone Glucuronide (3-Hydroxy_MDEA_Glc) (M15) [extracellular space] <=> 3-Hydroxy N-Desethylamiodarone Glucuronide (3-Hydroxy_MDEA_Glc) (M15) [periplasm]. 3-Hydroxy N-Desethylamiodarone Glucuronide (3-Hydroxy_MDEA_Glc) (M15) diffusion extracellular to periplasm, no gene assigned.
- 3-Hydroxy N-Desethylamiodarone Glucuronide (3-Hydroxy_MDEA_Glc) (M15) [periplasm] + H+ [periplasm] => 3-Hydroxy N-Desethylamiodarone Glucuronide (3-Hydroxy_MDEA_Glc) (M15) [cytosol] + H+ [cytosol]. Glucuronate transport in via proton symport 3-Hydroxy N-Desethylamiodarone Glucuronide (3-Hydroxy_MDEA_Glc) (M15), periplasmatic, no gene assigned.
- 3-Hydroxy N-Desethylamiodarone (3-Hydroxy_MDEA) (M8) [cytosol] => 3-Hydroxy N-Desethylamiodarone (3-Hydroxy_MDEA) (M8) [periplasm]. beta-glucuronidase reaction product export 3-Hydroxy N-Desethylamiodarone (3-Hydroxy_MDEA) (M8), periplasmatic, no gene assigned.
- 3-Hydroxy N-Desethylamiodarone (3-Hydroxy_MDEA) (M8) [extracellular space] <=> 3-Hydroxy N-Desethylamiodarone (3-Hydroxy_MDEA) (M8) [periplasm]. 3-Hydroxy N-Desethylamiodarone (3-Hydroxy_MDEA) (M8) diffusion extracellular to periplasm, no gene assigned.
- 3-Hydroxymorphinan O-Glucuronide [extracellular space] <=> 3-Hydroxymorphinan O-Glucuronide [periplasm]. 3-Hydroxymorphinan O-Glucuronide diffusion extracellular to periplasm, no gene assigned.
- 3-Hydroxymorphinan O-Glucuronide [periplasm] + H+ [periplasm] => 3-Hydroxymorphinan O-Glucuronide [cytosol] + H+ [cytosol]. Glucuronate transport in via proton symport 3-Hydroxymorphinan O-Glucuronide, periplasmatic, no gene assigned.
- 3-Hydroxymorphinan [cytosol] => 3-Hydroxymorphinan [periplasm]. beta-glucuronidase reaction product export 3-Hydroxymorphinan, periplasmatic, no gene assigned.
- 3-Hydroxymorphinan [extracellular space] <=> 3-Hydroxymorphinan [periplasm]. 3-Hydroxymorphinan diffusion extracellular to periplasm, no gene assigned.
- 4-Aminobutanoate [extracellular space] <=> 4-Aminobutanoate [periplasm]. 4-Aminobutanoate diffusion extracellular to periplasm, no gene assigned.
- 4-Aminobutanoate [periplasm] + H+ [periplasm] => 4-Aminobutanoate [cytosol] + H+ [cytosol]. 4-aminobutyrate reversible transport in via proton symport, irreversible, periplasmatic, no gene assigned.
- 4-Aminobutanoate [cytosol] + L-glutamate [periplasm] <=> 4-Aminobutanoate [periplasm] + L-glutamate [cytosol]. 4-aminobutyrate/glutamate antiport, periplasmatic, no gene assigned.
- 4-Aminobenzoate [extracellular space] <=> 4-Aminobenzoate [periplasm]. 4-Aminobenzoate diffusion extracellular to periplasm, no gene assigned.
- 4-Aminobenzoate [periplasm] + H+ [periplasm] => 4-Aminobenzoate [cytosol] + H+ [cytosol]. 4-aminobenzoic acid transport via proton symport, periplasmatic, no gene assigned.
- 4-Dehydroxytempol 1-O-Glucuronide [extracellular space] <=> 4-Dehydroxytempol 1-O-Glucuronide [periplasm]. 4-Dehydroxytempol 1-O-Glucuronide diffusion extracellular to periplasm, no gene assigned.
- 4-Dehydroxytempol 1-O-Glucuronide [periplasm] + H+ [periplasm] => 4-Dehydroxytempol 1-O-Glucuronide [cytosol] + H+ [cytosol]. Glucuronate transport in via proton symport 4-Dehydroxytempol 1-O-Glucuronide, periplasmatic, no gene assigned.
- 4-Dehydroxytempol [cytosol] => 4-Dehydroxytempol [periplasm]. beta-glucuronidase reaction product export 4-Dehydroxytempol, periplasmatic, no gene assigned.
- 4-Dehydroxytempol [extracellular space] <=> 4-Dehydroxytempol [periplasm]. 4-Dehydroxytempol diffusion extracellular to periplasm, no gene assigned.
- 4-OH-midazolam-glucuronide [extracellular space] <=> 4-OH-midazolam-glucuronide [periplasm]. 4-OH-midazolam-glucuronide diffusion extracellular to periplasm, no gene assigned.
- 4-OH-midazolam-glucuronide [periplasm] + H+ [periplasm] => 4-OH-midazolam-glucuronide [cytosol] + H+ [cytosol]. Glucuronate transport in via proton symport 4-OH-midazolam-glucuronide, periplasmatic, no gene assigned.
- 4-OH-midazolam [cytosol] => 4-OH-midazolam [periplasm]. beta-glucuronidase reaction product export 4-OH-midazolam, periplasmatic, no gene assigned.
- 4-OH-midazolam [extracellular space] <=> 4-OH-midazolam [periplasm]. 4-OH-midazolam diffusion extracellular to periplasm, no gene assigned.
- 4-Hydroxydiclofenac Glucuronide [extracellular space] <=> 4-Hydroxydiclofenac Glucuronide [periplasm]. 4-Hydroxydiclofenac Glucuronide diffusion extracellular to periplasm, no gene assigned.
- 4-Hydroxydiclofenac Glucuronide [periplasm] + H+ [periplasm] => 4-Hydroxydiclofenac Glucuronide [cytosol] + H+ [cytosol]. Glucuronate transport in via proton symport 4-Hydroxydiclofenac Glucuronide, periplasmatic, no gene assigned.
- 4-Hydroxydiclofenac [cytosol] => 4-Hydroxydiclofenac [periplasm]. beta-glucuronidase reaction product export 4-Hydroxydiclofenac, periplasmatic, no gene assigned.
- 4-Hydroxydiclofenac [extracellular space] <=> 4-Hydroxydiclofenac [periplasm]. 4-Hydroxydiclofenac diffusion extracellular to periplasm, no gene assigned.
- 4-Hydroxybenzyl Ketoprofen Glucuronide [extracellular space] <=> 4-Hydroxybenzyl Ketoprofen Glucuronide [periplasm]. 4-Hydroxybenzyl Ketoprofen Glucuronide diffusion extracellular to periplasm, no gene assigned.
- 4-Hydroxybenzyl Ketoprofen Glucuronide [periplasm] + H+ [periplasm] => 4-Hydroxybenzyl Ketoprofen Glucuronide [cytosol] + H+ [cytosol]. Glucuronate transport in via proton symport 4-Hydroxybenzyl Ketoprofen Glucuronide, periplasmatic, no gene assigned.
- 4-Hydroxybenzyl Ketoprofen [cytosol] => 4-Hydroxybenzyl Ketoprofen [periplasm]. beta-glucuronidase reaction product export 4-Hydroxybenzyl Ketoprofen, periplasmatic, no gene assigned.
- 4-Hydroxybenzyl Ketoprofen [extracellular space] <=> 4-Hydroxybenzyl Ketoprofen [periplasm]. 4-Hydroxybenzyl Ketoprofen diffusion extracellular to periplasm, no gene assigned.
- 4-Hydroxy Levamisole Glucuronide [extracellular space] <=> 4-Hydroxy Levamisole Glucuronide [periplasm]. 4-Hydroxy Levamisole Glucuronide diffusion extracellular to periplasm, no gene assigned.
- 4-Hydroxy Levamisole Glucuronide [periplasm] + H+ [periplasm] => 4-Hydroxy Levamisole Glucuronide [cytosol] + H+ [cytosol]. Glucuronate transport in via proton symport 4-Hydroxy Levamisole Glucuronide, periplasmatic, no gene assigned.
- 4-Hydroxy Levamisole (M1) [cytosol] => 4-Hydroxy Levamisole (M1) [periplasm]. beta-glucuronidase reaction product export 4-Hydroxy Levamisole (M1), periplasmatic, no gene assigned.
- 4-Hydroxy Levamisole (M1) [extracellular space] <=> 4-Hydroxy Levamisole (M1) [periplasm]. 4-Hydroxy Levamisole (M1) diffusion extracellular to periplasm, no gene assigned.
- 4-Hydroxymethamphetamine Glucuronide [extracellular space] <=> 4-Hydroxymethamphetamine Glucuronide [periplasm]. 4-Hydroxymethamphetamine Glucuronide diffusion extracellular to periplasm, no gene assigned.
- 4-Hydroxymethamphetamine Glucuronide [periplasm] + H+ [periplasm] => 4-Hydroxymethamphetamine Glucuronide [cytosol] + H+ [cytosol]. Glucuronate transport in via proton symport 4-Hydroxymethamphetamine Glucuronide, periplasmatic, no gene assigned.
- 4-Hydroxymethamphetamine [cytosol] => 4-Hydroxymethamphetamine [periplasm]. beta-glucuronidase reaction product export 4-Hydroxymethamphetamine, periplasmatic, no gene assigned.
- 4-Hydroxymethamphetamine [extracellular space] <=> 4-Hydroxymethamphetamine [periplasm]. 4-Hydroxymethamphetamine diffusion extracellular to periplasm, no gene assigned.
- 4-Hydroxypropranolol Glucuronide [extracellular space] <=> 4-Hydroxypropranolol Glucuronide [periplasm]. 4-Hydroxypropranolol Glucuronide diffusion extracellular to periplasm, no gene assigned.
- 4-Hydroxypropranolol Glucuronide [periplasm] + H+ [periplasm] => 4-Hydroxypropranolol Glucuronide [cytosol] + H+ [cytosol]. Glucuronate transport in via proton symport 4-Hydroxypropranolol Glucuronide, periplasmatic, no gene assigned.
- 4-Hydroxypropanolol [cytosol] => 4-Hydroxypropanolol [periplasm]. beta-glucuronidase reaction product export 4-Hydroxypropanolol, periplasmatic, no gene assigned.
- 4-Hydroxypropanolol [extracellular space] <=> 4-Hydroxypropanolol [periplasm]. 4-Hydroxypropanolol diffusion extracellular to periplasm, no gene assigned.
- 4-Hydroxy Triazolam Glucuronide [extracellular space] <=> 4-Hydroxy Triazolam Glucuronide [periplasm]. 4-Hydroxy Triazolam Glucuronide diffusion extracellular to periplasm, no gene assigned.
- 4-Hydroxy Triazolam Glucuronide [periplasm] + H+ [periplasm] => 4-Hydroxy Triazolam Glucuronide [cytosol] + H+ [cytosol]. Glucuronate transport in via proton symport 4-Hydroxy Triazolam Glucuronide, periplasmatic, no gene assigned.
- 4-Hydroxytriazolam [cytosol] => 4-Hydroxytriazolam [periplasm]. beta-glucuronidase reaction product export 4-Hydroxytriazolam, periplasmatic, no gene assigned.
- 4-Hydroxytriazolam [extracellular space] <=> 4-Hydroxytriazolam [periplasm]. 4-Hydroxytriazolam diffusion extracellular to periplasm, no gene assigned.
- 4-Hydroxyvoriconazole Glucuronide [extracellular space] <=> 4-Hydroxyvoriconazole Glucuronide [periplasm]. 4-Hydroxyvoriconazole Glucuronide diffusion extracellular to periplasm, no gene assigned.
- 4-Hydroxyvoriconazole Glucuronide [periplasm] + H+ [periplasm] => 4-Hydroxyvoriconazole Glucuronide [cytosol] + H+ [cytosol]. Glucuronate transport in via proton symport 4-Hydroxyvoriconazole Glucuronide, periplasmatic, no gene assigned.
- 4-Hydroxyvoriconazole [cytosol] => 4-Hydroxyvoriconazole [periplasm]. beta-glucuronidase reaction product export 4-Hydroxyvoriconazole, periplasmatic, no gene assigned.
- 4-Hydroxyvoriconazole [extracellular space] <=> 4-Hydroxyvoriconazole [periplasm]. 4-Hydroxyvoriconazole diffusion extracellular to periplasm, no gene assigned.
- 5-Aminosalicylic Acid (Mesalamine) [extracellular space] <=> 5-Aminosalicylic Acid (Mesalamine) [periplasm]. 5-aminosalicylic acid (Mesalamine) diffusion extracellular to periplasm, no gene assigned.
- 5-Aminosalicylic Acid (Mesalamine) [periplasm] <=> 5-Aminosalicylic Acid (Mesalamine) [cytosol]. 5-aminosalicylic acid permease, periplasmatic, no gene assigned.
- 5-Fluorouracil [extracellular space] <=> 5-Fluorouracil [periplasm]. 5-Fluorouracil diffusion extracellular to periplasm, no gene assigned.
- 5-Fluorouracil [periplasm] <=> 5-Fluorouracil [cytosol]. 5-Fluorouracil transport via Faciliated Diffusion, periplasmatic, no gene assigned.
- 5-Methyltetrahydrofolate [extracellular space] <=> 5-Methyltetrahydrofolate [periplasm]. 5-Methyltetrahydrofolate diffusion extracellular to periplasm, no gene assigned.
- 5-hydroxy-fluvastatin-glucuronide [extracellular space] <=> 5-hydroxy-fluvastatin-glucuronide [periplasm]. 5-hydroxy-fluvastatin-glucuronide diffusion extracellular to periplasm, no gene assigned.
- 5-hydroxy-fluvastatin-glucuronide [periplasm] + H+ [periplasm] => 5-hydroxy-fluvastatin-glucuronide [cytosol] + H+ [cytosol]. Glucuronate transport in via proton symport 5-hydroxy-fluvastatin-glucuronide, periplasmatic, no gene assigned.
- 5-hydroxy-fluvastatin [cytosol] => 5-hydroxy-fluvastatin [periplasm]. beta-glucuronidase reaction product export 5-hydroxy-fluvastatin, periplasmatic, no gene assigned.
- 5-hydroxy-fluvastatin [extracellular space] <=> 5-hydroxy-fluvastatin [periplasm]. 5-hydroxy-fluvastatin diffusion extracellular to periplasm, no gene assigned.
- 5-Hydroxy-Sulfapyridine-O-Glucuronide [extracellular space] <=> 5-Hydroxy-Sulfapyridine-O-Glucuronide [periplasm]. 5-Hydroxy-Sulfapyridine-O-Glucuronide diffusion extracellular to periplasm, no gene assigned.
- 5-Hydroxy-Sulfapyridine-O-Glucuronide [periplasm] + H+ [periplasm] => 5-Hydroxy-Sulfapyridine-O-Glucuronide [cytosol] + H+ [cytosol]. Glucuronate transport in via proton symport 5-Hydroxy-Sulfapyridine-O-Glucuronide, periplasmatic, no gene assigned.
- 5-Hydroxy-Sulfapyridine [cytosol] => 5-Hydroxy-Sulfapyridine [periplasm]. beta-glucuronidase reaction product export 5-Hydroxy-Sulfapyridine, periplasmatic, no gene assigned.
- 5-Hydroxy-Sulfapyridine [extracellular space] <=> 5-Hydroxy-Sulfapyridine [periplasm]. 5-Hydroxy-Sulfapyridine diffusion extracellular to periplasm, no gene assigned.
- 6-beta-OH-gliclazide-glucuronide [extracellular space] <=> 6-beta-OH-gliclazide-glucuronide [periplasm]. 6-beta-OH-gliclazide-glucuronide diffusion extracellular to periplasm, no gene assigned.
- 6-beta-OH-gliclazide-glucuronide [periplasm] + H+ [periplasm] => 6-beta-OH-gliclazide-glucuronide [cytosol] + H+ [cytosol]. Glucuronate transport in via proton symport 6-beta-OH-gliclazide-glucuronide, periplasmatic, no gene assigned.
- 6-beta-OH-gliclazide [cytosol] => 6-beta-OH-gliclazide [periplasm]. beta-glucuronidase reaction product export 6-beta-OH-gliclazide, periplasmatic, no gene assigned.
- 6-beta-OH-gliclazide [extracellular space] <=> 6-beta-OH-gliclazide [periplasm]. 6-beta-OH-gliclazide diffusion extracellular to periplasm, no gene assigned.
- 6-hydroxy-fluvastatin-glucuronide [extracellular space] <=> 6-hydroxy-fluvastatin-glucuronide [periplasm]. 6-hydroxy-fluvastatin-glucuronide diffusion extracellular to periplasm, no gene assigned.
- 6-hydroxy-fluvastatin-glucuronide [periplasm] + H+ [periplasm] => 6-hydroxy-fluvastatin-glucuronide [cytosol] + H+ [cytosol]. Glucuronate transport in via proton symport 6-hydroxy-fluvastatin-glucuronide, periplasmatic, no gene assigned.
- 6-hydroxy-fluvastatin [cytosol] => 6-hydroxy-fluvastatin [periplasm]. beta-glucuronidase reaction product export 6-hydroxy-fluvastatin, periplasmatic, no gene assigned.
- 6-hydroxy-fluvastatin [extracellular space] <=> 6-hydroxy-fluvastatin [periplasm]. 6-hydroxy-fluvastatin diffusion extracellular to periplasm, no gene assigned.
- 7-Aminoclonazepam [extracellular space] <=> 7-Aminoclonazepam [periplasm]. 7-Aminoclonazepam diffusion extracellular to periplasm, no gene assigned.
- 7-beta-OH-gliclazide-glucuronide [extracellular space] <=> 7-beta-OH-gliclazide-glucuronide [periplasm]. 7-beta-OH-gliclazide-glucuronide diffusion extracellular to periplasm, no gene assigned.
- 7-beta-OH-gliclazide-glucuronide [periplasm] + H+ [periplasm] => 7-beta-OH-gliclazide-glucuronide [cytosol] + H+ [cytosol]. Glucuronate transport in via proton symport (in),7-beta-OH-gliclazide-glucuronide, periplasmatic, no gene assigned.
- 7-beta-OH-gliclazide [cytosol] => 7-beta-OH-gliclazide [periplasm]. beta-glucuronidase reaction product export,7-beta-OH-gliclazide, periplasmatic, no gene assigned.
- 7-beta-OH-gliclazide [extracellular space] <=> 7-beta-OH-gliclazide [periplasm]. 7-beta-OH-gliclazide diffusion extracellular to periplasm, no gene assigned.
- 7-Dehydrochenodeoxycholate [extracellular space] <=> 7-Dehydrochenodeoxycholate [periplasm]. 7-Dehydrochenodeoxycholate diffusion extracellular to periplasm, no gene assigned.
- 3alpha,12alpha-Dihydroxy-7-oxo-5beta-cholanate [extracellular space] <=> 3alpha,12alpha-Dihydroxy-7-oxo-5beta-cholanate [periplasm]. 3alpha,12alpha-Dihydroxy-7-oxo-5beta-cholanate diffusion extracellular to periplasm, no gene assigned.
- 3alpha,12alpha-Dihydroxy-7-oxo-5beta-cholanate [periplasm] + H+ [periplasm] <=> 3alpha,12alpha-Dihydroxy-7-oxo-5beta-cholanate [cytosol] + H+ [cytosol]. Bile acid transport, 7-Dehydrocholate, periplasmatic, no gene assigned.
- 7-hydroxy-Efavirenz Glucuronide [extracellular space] <=> 7-hydroxy-Efavirenz Glucuronide [periplasm]. 7-hydroxy-Efavirenz Glucuronide diffusion extracellular to periplasm, no gene assigned.
- 7-hydroxy-Efavirenz Glucuronide [periplasm] + H+ [periplasm] => 7-hydroxy-Efavirenz Glucuronide [cytosol] + H+ [cytosol]. Glucuronate transport in via proton symport 7-hydroxy-Efavirenz Glucuronide, periplasmatic, no gene assigned.
- 7-hydroxy-Efavirenz [cytosol] => 7-hydroxy-Efavirenz [periplasm]. beta-glucuronidase reaction product export 7-hydroxy-Efavirenz, periplasmatic, no gene assigned.
- 7-hydroxy-Efavirenz [extracellular space] <=> 7-hydroxy-Efavirenz [periplasm]. 7-hydroxy-Efavirenz diffusion extracellular to periplasm, no gene assigned.
- 8,14-Dihydroxyefavirenz Glucuronide [extracellular space] <=> 8,14-Dihydroxyefavirenz Glucuronide [periplasm]. 8,14-Dihydroxyefavirenz Glucuronide diffusion extracellular to periplasm, no gene assigned.
- 8,14-Dihydroxyefavirenz Glucuronide [periplasm] + H+ [periplasm] => 8,14-Dihydroxyefavirenz Glucuronide [cytosol] + H+ [cytosol]. Glucuronate transport in via proton symport 8 14-Dihydroxyefavirenz Glucuronide, periplasmatic, no gene assigned.
- 8,14-Dihydroxyefavirenz [cytosol] => 8,14-Dihydroxyefavirenz [periplasm]. beta-glucuronidase reaction product export 8 14-Dihydroxyefavirenz, periplasmatic, no gene assigned.
- 8,14-Dihydroxyefavirenz [extracellular space] <=> 8,14-Dihydroxyefavirenz [periplasm]. 8,14-Dihydroxyefavirenz diffusion extracellular to periplasm, no gene assigned.
- 8-hydroxy-Efavirenz Glucuronide [extracellular space] <=> 8-hydroxy-Efavirenz Glucuronide [periplasm]. 8-hydroxy-Efavirenz Glucuronide diffusion extracellular to periplasm, no gene assigned.
- 8-hydroxy-Efavirenz Glucuronide [periplasm] + H+ [periplasm] => 8-hydroxy-Efavirenz Glucuronide [cytosol] + H+ [cytosol]. Glucuronate transport in via proton symport 8-hydroxy-Efavirenz Glucuronide, periplasmatic, no gene assigned.
- 8-hydroxy-Efavirenz [cytosol] => 8-hydroxy-Efavirenz [periplasm]. beta-glucuronidase reaction product export 8-hydroxy-Efavirenz, periplasmatic, no gene assigned.
- 8-hydroxy-Efavirenz [extracellular space] <=> 8-hydroxy-Efavirenz [periplasm]. 8-hydroxy-Efavirenz diffusion extracellular to periplasm, no gene assigned.
- N-Acetyl-5-Aminosalicylic Acid [cytosol] <=> N-Acetyl-5-Aminosalicylic Acid [periplasm]. N-Acetyl-5-Aminosalicylic Acid permease, periplasmatic, no gene assigned.
- N-Acetyl-5-Aminosalicylic Acid [extracellular space] <=> N-Acetyl-5-Aminosalicylic Acid [periplasm]. N-Acetyl-5-Aminosalicylic Acid diffusion extracellular to periplasm, no gene assigned.
- Acetaldehyde [extracellular space] <=> Acetaldehyde [periplasm]. acetaldehyde diffusion extracellular to periplasm, no gene assigned.
- Acetaldehyde [periplasm] <=> Acetaldehyde [cytosol]. Acetaldehyde Reversible Transport, periplasmatic, no gene assigned.
- N-acetyl-D-glucosamine [extracellular space] <=> N-acetyl-D-glucosamine [periplasm]. N-acetyl-D-glucosamine diffusion extracellular to periplasm, no gene assigned.
- N-acetyl-D-glucosamine [periplasm] + Phosphoenolpyruvate [cytosol] => N-acetyl-D-glucosamine 6-phosphate(2-) [cytosol] + Pyruvate [cytosol]. N-Acetyl-D-glucosamine transport via PEP:Pyr PTS, periplasmatic, no gene assigned.
- N-Acetylisoniazid [cytosol] <=> N-Acetylisoniazid [periplasm]. N-Acetylisoniazid permease, periplasmatic, no gene assigned.
- N-Acetylisoniazid [extracellular space] <=> N-Acetylisoniazid [periplasm]. N-Acetylisoniazid diffusion extracellular to periplasm, no gene assigned.
- Acetaminophen glucuronide [extracellular space] <=> Acetaminophen glucuronide [periplasm]. Acetaminophen glucuronide diffusion extracellular to periplasm, no gene assigned.
- Acetaminophen glucuronide [periplasm] + H+ [periplasm] => Acetaminophen glucuronide [cytosol] + H+ [cytosol]. Glucuronate transport in via proton symport Acetaminophen glucuronide, periplasmatic, no gene assigned.
- Acetaminophen Glucuronide [extracellular space] <=> Acetaminophen Glucuronide [periplasm]. Acetaminophen Glucuronide diffusion extracellular to periplasm, no gene assigned.
- Acetaminophen Glucuronide [periplasm] + H+ [periplasm] => Acetaminophen Glucuronide [cytosol] + H+ [cytosol]. Glucuronate transport in via proton symport Acetaminophen Glucuronide, periplasmatic, no gene assigned.
- acetaminophen/ paracetamol [cytosol] => acetaminophen/ paracetamol [periplasm]. beta-glucuronidase reaction product export Acetaminophen, periplasmatic, no gene assigned.
- acetaminophen/ paracetamol [extracellular space] <=> acetaminophen/ paracetamol [periplasm]. acetaminophen/ paracetamol diffusion extracellular to periplasm, no gene assigned.
- Acetyl 4-Aminobenzoylglycine Glucuronide [extracellular space] <=> Acetyl 4-Aminobenzoylglycine Glucuronide [periplasm]. Acetyl 4-Aminobenzoylglycine Glucuronide diffusion extracellular to periplasm, no gene assigned.
- Acetyl 4-Aminobenzoylglycine Glucuronide [periplasm] + H+ [periplasm] => Acetyl 4-Aminobenzoylglycine Glucuronide [cytosol] + H+ [cytosol]. Glucuronate transport in via proton symport Acetyl 4-Aminobenzoylglycine Glucuronide, periplasmatic, no gene assigned.
- Acetyl 4-Aminobenzoylglycine [cytosol] => Acetyl 4-Aminobenzoylglycine [periplasm]. beta-glucuronidase reaction product export Acetyl 4-Aminobenzoylglycine, periplasmatic, no gene assigned.
- Acetyl 4-Aminobenzoylglycine [extracellular space] <=> Acetyl 4-Aminobenzoylglycine [periplasm]. Acetyl 4-Aminobenzoylglycine diffusion extracellular to periplasm, no gene assigned.
- Acetate [extracellular space] <=> Acetate [periplasm]. acetate diffusion extracellular to periplasm, no gene assigned.
- Acetate [periplasm] <=> Acetate [cytosol]. acetate transporter, periplasmatic, no gene assigned.
- Adenosine [extracellular space] <=> Adenosine [periplasm]. Adenosine diffusion extracellular to periplasm, no gene assigned.
- Adenosine [periplasm] + H+ [periplasm] <=> Adenosine [cytosol] + H+ [cytosol]. Adenosine Transport Cnt3, periplasmatic, no gene assigned.
- Adenosylcobalamin [extracellular space] <=> Adenosylcobalamin [periplasm]. Adenosylcobalamin diffusion extracellular to periplasm, no gene assigned.
- Adenosylcobalamin [periplasm] + ATP [cytosol] + H2O [cytosol] => Adenosylcobalamin [cytosol] + ADP [cytosol] + H+ [cytosol] + phosphate [cytosol]. Adenosylcobalamin transport via ABC system, periplasmatic, no gene assigned.
- Adenosylcobalamin [cytosol] => Adenosylcobalamin [periplasm]. Release of B12 by SIMPle Diffusion, periplasmatic, no gene assigned.
- 2-Oxoglutarate [extracellular space] <=> 2-Oxoglutarate [periplasm]. 2-Oxoglutarate diffusion extracellular to periplasm, no gene assigned.
- 2-Oxoglutarate [periplasm] + H+ [periplasm] <=> 2-Oxoglutarate [cytosol] + H+ [cytosol]. 2-oxoglutarate reversible transport via symport, periplasmatic, no gene assigned.
- L-alanyl-L-aspartate [extracellular space] <=> L-alanyl-L-aspartate [periplasm]. L-alanyl-L-aspartate diffusion extracellular to periplasm, no gene assigned.
- L-alanyl-L-aspartate [periplasm] + ATP [cytosol] + H2O [cytosol] => ADP [cytosol] + L-alanyl-L-aspartate [cytosol] + H+ [cytosol] + phosphate [cytosol]. L-alanyl-L-aspartate transport via ABC system, periplasmatic, no gene assigned.